AGORA2 Staphylococcus aureus B147830: genome-scale metabolic model of Staphylococcus aureus B147830 (version 2.01)
AGORA2 reconstructs the metabolism of human-associated microbes: drafts from KBase/ModelSEED refined with the DEMETER pipeline (Heinken et al. 2023, PMID 36658342).

The model has 1403 reactions, 1170 metabolites and 830 genes. Metabolites by compartment: cytosol 1003, extracellular space 167.

Subsystems (reactions, genes):
- Transport, extracellular: 191, 148
- Exchange/demand reaction: 185, 112
- Glycerophospholipid metabolism: 157, 22
- Fatty acid synthesis: 124, 11
- Cell wall biosynthesis: 71, 32
- Nucleotide interconversion: 67, 30
- Valine, leucine, and isoleucine metabolism: 33, 26
- Glycolysis/gluconeogenesis: 33, 33
- Ubiquinone and other terpenoid-quinone biosynthesis: 24, 12
- Arginine and proline metabolism: 24, 25
- Folate metabolism: 24, 18
- Pyrimidine synthesis: 23, 14
- Glycine, serine, alanine, and threonine metabolism: 22, 23
- Citric acid cycle: 21, 21
- Pyruvate metabolism: 21, 26
- Pentose phosphate pathway: 20, 19
- Methionine and cysteine metabolism: 19, 20
- Peptide metabolism: 18, 3
- Histidine metabolism: 17, 16
- Reactions with no subsystem: 15, 20
- Vitamin B2 metabolism: 14, 13
- Aminosugar metabolism: 13, 16
- Thiamine metabolism: 12, 9
- Vitamin B12 metabolism: 11, 3
- CoA synthesis: 11, 10
- Purine synthesis: 11, 12
- Phenylalanine metabolism: 11, 12
- Purine catabolism: 10, 9
- Heme synthesis: 10, 10
- Pyrimidine catabolism: 10, 4
- NAD metabolism: 10, 8
- Galactose metabolism: 9, 6
- Tryptophan metabolism: 9, 14
- Fatty acid oxidation: 9, 8
- Lysine metabolism: 8, 8
- Alanine and aspartate metabolism: 8, 8
- Terpenoid backbone biosynthesis: 8, 5
- Drug metabolism: 7, 5
- Glutamate metabolism: 7, 10
- Glyoxylate and dicarboxylate metabolism: 7, 9
- Glutathione metabolism: 6, 4
- Urea cycle: 6, 7
- Cholesterol metabolism: 6, 5
- Fructose and mannose metabolism: 6, 6
- Propanoate metabolism: 5, 7
- Butanoate metabolism: 5, 6
- Squalene and cholesterol synthesis: 5, 5
- Starch and sucrose metabolism: 5, 3
- Unassigned: 5, 4
- Beta-alanine metabolism: 4, 3
- Nucleotide salvage pathway: 4, 4
- Biotin metabolism: 4, 5
- Pentose and glucuronate interconversions: 3, 3
- Naphthalene degradation: 3, 1
- Inositol phosphate metabolism: 3, 1
- Tyrosine metabolism: 3, 4
- ROS detoxification: 3, 8
- Polycyclic aromatic hydrocarbon degradation: 2, 1
- Vitamin B6 metabolism: 2, 3
- Aminobenzoate degradation: 2, 2
- Methane metabolism: 2, 2
- Oxidative phosphorylation: 2, 5
- tRNA Charging: 2, 2
- Nitrogen metabolism: 2, 1
- Sulfur metabolism: 2, 4
- Benzoate degradation: 1, 1
- Tetrahydrobiopterin metabolism: 1, 1
- Miscellaneous: 1, 0
- Selenoamino acid metabolism: 1, 1
- Biosynthesis of siderophore group nonribosomal peptides: 1, 1
- Lipoate metabolism: 1, 2
- Others: 1, 1